AGORA2 Vibrio parahaemolyticus AQ3810: Vitamin B6 metabolism
Organism: Vibrio parahaemolyticus AQ3810
14 reactions and 16 genes.

1. Erythrose 4-phosphate dehydrogenase, EC 1.2.1.72
   D-Erythrose 4-phosphate + H2O + NAD+ <=> 4-Phospho-D-erythronate + 2 H+ + NADH  (cytosol)
   Genes: D030_RS08220 or (D030_RS09855 or WP_005461726.1)
   MetaNetX MNXR1822

2. Pyridoxine biosynthesis glutamine amidotransferase, EC 2.4.2.-
   Glyceraldehyde 3-phosphate + L-glutamine + D-ribulose 5-phosphate(2-) => L-glutamate + 3 H2O + H+ + phosphate + Pyridoxal 5-phosphate  (cytosol)
   MetaNetX MNXR79873

3. O-Phospho-4-hydroxy-L-threonine:2-oxoglutarate aminotransferase, EC 2.6.1.52
   L-glutamate + 2-Oxo-3-hydroxy-4-phosphobutanoate <=> 2-Oxoglutarate + O-Phospho-4-hydroxy-L-threonine  (cytosol)
   Genes: D030_RS06205
   MetaNetX MNXR32039

4. 4-Hydroxy-L-threonine synthase, EC 4.2.3.1
   H2O + O-Phospho-4-hydroxy-L-threonine => 4-Hydroxy-L-threonine + phosphate  (cytosol)
   Genes: WP_005479592.1 or D030_RS15795
   MetaNetX MNXR239

5. NAD-dependent threonine 4-phosphate dehydrogenase, EC 1.1.1.262
   NAD+ + O-Phospho-4-hydroxy-L-threonine <=> 2-Amino-3-oxo-4-phosphonooxybutyrate + H+ + NADH  (cytosol)
   Genes: (WP_005459624.1 or D030_RS16490) or (D030_RS16490 or WP_005459624.1)
   MetaNetX MNXR85368

6. 4-hydroxythreonine-4-phosphate dehydrogenase, EC 1.1.1.262
   2-Amino-3-oxo-4-phosphonooxybutyrate + H+ => 3-Amino-2-oxopropyl phosphate + CO2  (cytosol)
   Genes: WP_005459624.1 or D030_RS16490
   MetaNetX MNXR85587

7. pyridoxine 5-phosphate synthase, EC 2.6.99.2
   3-Amino-2-oxopropyl phosphate + 1-deoxy-D-xylulose 5-phosphate => 2 H2O + H+ + Pyridoxine 5-phosphate + phosphate  (cytosol)
   Genes: WP_005482574.1 or D030_RS09700
   MetaNetX MNXR8716

8. Pyridoxine 5-Phosphate Oxidase, EC 1.4.3.5
   O2 + Pyridoxine 5-phosphate => Hydrogen peroxide + Pyridoxal 5-phosphate  (cytosol)
   Genes: WP_005464888.1 or D030_RS13790
   MetaNetX MNXR4138

9. pyridoxine 5-phosphate oxidase (anaerboic, EC 1.4.3.5
   NAD+ + Pyridoxine 5-phosphate => H+ + NADH + Pyridoxal 5-phosphate  (cytosol)

10. 4-(phosphonooxy)threonine:NAD oxidoreductase
   NAD+ + O-Phospho-4-hydroxy-L-threonine <=> 3-Amino-2-oxopropyl phosphate + CO2 + NADH  (cytosol)
   Genes: WP_005459624.1 or D030_RS16490

11. Pyridoxamine Kinase, EC 2.7.1.35
   ATP + Pyridoxamine => ADP + H+ + Pyridoxamine 5-phosphate  (cytosol)
   Genes: (D030_RS13285 or D030_RS06905) or (WP_031843087.1 or D030_RS15800)
   Rhea 25107; KEGG R02493; MetaNetX MNXR103357

12. Pyridoxamine 5-Phosphate Oxidase, EC 1.4.3.5
   H2O + O2 + Pyridoxamine 5-phosphate => Hydrogen peroxide + Ammonium + Pyridoxal 5-phosphate  (cytosol)
   Genes: D030_RS13790 or WP_005464888.1
   MetaNetX MNXR84084

13. Pyridoxal Kinase, EC 2.7.1.35
   ATP + Pyridoxal => ADP + H+ + Pyridoxal 5-phosphate  (cytosol)
   Genes: (D030_RS13285 or D030_RS06905) or (D030_RS15800 or WP_031843087.1)
   Rhea 10227; KEGG R00174; MetaNetX MNXR103361

14. Pyridoxine Kinase, EC 2.7.1.35
   ATP + Pyridoxine => ADP + H+ + Pyridoxine 5-phosphate  (cytosol)
   Genes: (D030_RS06905 or D030_RS13285) or (WP_031843087.1 or D030_RS15800)
   Rhea 25111; KEGG R01909; MetaNetX MNXR103362

Genes: WP_005479592.1, D030_RS15795, WP_005459624.1, D030_RS16490, D030_RS08220, D030_RS09855, WP_005461726.1, D030_RS06205, WP_005464888.1, D030_RS13790, WP_005482574.1, D030_RS09700, D030_RS13285, D030_RS06905, WP_031843087.1, D030_RS15800